Pathway: Butanoate metabolism - Thermococcus sp. 5-4
KEGG pathway thh00650
Organism: Thermococcus sp. 5-4 (Prokaryotes > Archaea > Methanobacteriota > Thermococcus)
Derived from the reference map by orthology, which does not show that the pathway is active here.
Class: Metabolism > Carbohydrate metabolism

Reactions:
* Acetyl-CoA <=> Acetoacetyl-CoA. 2 Acetyl-CoA <=> CoA + Acetoacetyl-CoA (R00238, EC 2.3.1.9). Catalysed by acetyl-CoA C-acetyltransferase: CDI07_08325.
* Acetoacetyl-CoA + Acetyl-CoA => (S)-3-Hydroxy-3-methylglutaryl-CoA. (S)-3-Hydroxy-3-methylglutaryl-CoA + CoA <=> Acetyl-CoA + H2O + Acetoacetyl-CoA (R01978, EC 2.3.3.10). Catalysed by hydroxymethylglutaryl-CoA synthase: CDI07_08320.
* 4-Aminobutanoate <=> Succinate semialdehyde. 4-Aminobutanoate + 2-Oxoglutarate <=> Succinate semialdehyde + L-Glutamate (R01648, EC 2.6.1.19). Catalysed by 4-aminobutyrate aminotransferase: CDI07_03060, CDI07_08835, CDI07_09530.
* Pyruvate => (S)-2-Acetolactate. (S)-2-Acetolactate + CO2 <=> 2 Pyruvate (R00226, EC 2.2.1.6). Catalysed by acetolactate synthase I/III small subunit: CDI07_07075.
* Pyruvate => Acetyl-CoA. 2 Reduced ferredoxin + Acetyl-CoA + CO2 + 2 H+ <=> 2 Oxidized ferredoxin + Pyruvate + CoA (R01196, EC 1.2.7.1, 1.2.7.11). Catalysed by pyruvate ferredoxin oxidoreductase alpha subunit: porA (CDI07_07375); pyruvate ferredoxin oxidoreductase beta subunit: CDI07_07370; pyruvate ferredoxin oxidoreductase delta subunit: porD (CDI07_07380); 2-oxoglutarate/2-oxoacid ferredoxin oxidoreductase subunit alpha: CDI07_03575, CDI07_03590, CDI07_04900; 2-oxoglutarate/2-oxoacid ferredoxin oxidoreductase subunit beta: CDI07_03570, CDI07_03585, CDI07_04905; 2-oxoisovalerate/pyruvate ferredoxin oxidoreductase gamma subunit: CDI07_07400.
* Maleic acid <=> Fumarate (R01087, EC 5.2.1.1). Catalysed by maleate isomerase: CDI07_05825.
* Glutaconyl-1-CoA => Crotonoyl-CoA. Glutaconyl-1-CoA <=> Crotonoyl-CoA + CO2 (R03028, EC 1.3.8.6, 7.2.4.5). Catalysed by carboxybiotin decarboxylase: CDI07_00840; glutaconyl-CoA/methylmalonyl-CoA decarboxylase subunit gamma: CDI07_00845; glutaconyl-CoA/methylmalonyl-CoA decarboxylase subunit delta: CDI07_00850.
